Fatty acid biosynthesis in Acinetobacter baumannii strain 470.1294
Subsystem of iCN718 strain model 470.1294, a genome-scale metabolic model of Acinetobacter baumannii strain 470.1294. It holds 4 reactions and 16 genes.

1. Acetyl-CoA carboxylase, EC 6.4.1.2
   Acetyl-CoA + ATP C10H12N5O13P3 + Bicarbonate => ADP C10H12N5O10P2 + H+ + Malonyl CoA C24H33N7O19P3S + Phosphate  (cytosol)
   Genes: (ABAYE0614 or ABAYE1537 or ABAYE1538 or ABAYE3153) and (ABAYE1537 or ABAYE2291 or ABAYE2438)

2. Malonyl-CoA-ACP transacylase, EC 2.3.1.-, 2.3.1.0, 2.3.1.39
   Acyl carrier protein + Malonyl CoA C24H33N7O19P3S => Coenzyme A + Malonyl-[acyl-carrier protein]  (cytosol)
   Genes: ABAYE2227 or ABAYE2993

3. Acetyl-CoA ACP transacylase, EC 2.3.1.-, 2.3.1.179, 2.3.1.180
   Acyl carrier protein + Acetyl-CoA => Acetyl-ACP + Coenzyme A  (cytosol)
   Genes: ABAYE2562

4. PPACO
   Acyl carrier protein + Propanoyl-CoA => Coenzyme A + Propanoyl-ACP  (cytosol)
   Genes: ABAYE1514 or ABAYE1706 or ABAYE2246 or (ABAYE2992 and ABAYE3250 and ABAYE2951 and ABAYE2562 and ABAYE1586)